Pathway: Ribosome - Chlamydia muridarum Nigg CM972
KEGG pathway cmur03010
Organism: Chlamydia muridarum Nigg CM972 (Prokaryotes > Bacteria > Chlamydiota > Chlamydia)
Projected from a reference pathway through KEGG orthologs, so not all of it need apply to this organism.
Class: Genetic Information Processing > Translation

## Genes
  Y015_00610: 16S ribosomal RNA [K01977]
  Y015_00685: 16S ribosomal RNA [K01977]
  Y015_00615: 23S ribosomal RNA [K01980]
  Y015_00690: 23S ribosomal RNA [K01980]
  Y015_00620: 5S ribosomal RNA [K01985]
  Y015_00695: 5S ribosomal RNA [K01985]
  Y015_01935: 30S ribosomal protein S1 [K02945]
  Y015_00275: 30S ribosomal protein S2 [K02967]
  Y015_04285: 30S ribosomal protein S3 [K02982]
  Y015_04860: 30S ribosomal protein S4 [K02986]
  Y015_04235: 30S ribosomal protein S5 [K02988]
  Y015_00975: 30S ribosomal protein S6 [K02990]
  Y015_03795: 30S ribosomal protein S7 [K02992]
  Y015_04250: 30S ribosomal protein S8 [K02994]
  Y015_02080: 30S ribosomal protein S9 [K02996]
  rpsJ (Y015_03785): 30S ribosomal protein S10 [K02946]
  Y015_04215: 30S ribosomal protein S11 [K02948]
  Y015_03800: 30S ribosomal protein S12 [K02950]
  Y015_04220: 30S ribosomal protein S13 [K02952]
  Y015_00905: 30S ribosomal protein S14 [K02954]
  Y015_01220: 30S ribosomal protein S15 [K02956]
  rpsP (Y015_01540): 30S ribosomal protein S16 [K02959]
  Y015_04270: 30S ribosomal protein S17 [K02961]
  Y015_00980: 30S ribosomal protein S18 [K02963]
  Y015_04295: 30S ribosomal protein S19 [K02965]
  Y015_04810: 30S ribosomal protein S20 [K02968]
  Y015_03265: 30S ribosomal protein S21 [K02970]
  Y015_03110: 50S ribosomal protein L1 [K02863]
  Y015_04300: 50S ribosomal protein L2 [K02886]
  Y015_04315: 50S ribosomal protein L3 [K02906]
  Y015_04310: 50S ribosomal protein L4 [K02926]
  Y015_04255: 50S ribosomal protein L5 [K02931]
  Y015_04245: 50S ribosomal protein L6 [K02933]
  Y015_00985: 50S ribosomal protein L9 [K02939]
  Y015_03105: 50S ribosomal protein L10 [K02864]
  Y015_03115: 50S ribosomal protein L11 [K02867]
  Y015_03100: 50S ribosomal protein L7 [K02935]
  Y015_02075: 50S ribosomal protein L13 [K02871]
  Y015_04265: 50S ribosomal protein L14 [K02874]
  Y015_04230: 50S ribosomal protein L15 [K02876]
  Y015_04280: 50S ribosomal protein L16 [K02878]
  Y015_04205: 50S ribosomal protein L17 [K02879]
  Y015_04240: 50S ribosomal protein L18 [K02881]
  Y015_01550: 50S ribosomal protein L19 [K02884]
  Y015_01170: 50S ribosomal protein L20 [K02887]
  Y015_03680: 50S ribosomal protein L21 [K02888]
  Y015_04290: 50S ribosomal protein L22 [K02890]
  Y015_04305: 50S ribosomal protein L23 [K02892]
  Y015_04260: 50S ribosomal protein L24 [K02895]
  Y015_00965: 50S ribosomal protein L25 [K02897]
  Y015_03675: 50S ribosomal protein L27 [K02899]
  Y015_01875: 50S ribosomal protein L28 [K02902]
  Y015_04275: 50S ribosomal protein L29 [K02904]
  Y015_01520: 50S ribosomal protein L31 [K02909]
  rpmF (Y015_01030): 50S ribosomal protein L32 [K02911]
  Y015_02220: 50S ribosomal protein L33 [K02913]
  Y015_00895: 50S ribosomal protein L34 [K02914]
  Y015_01165: 50S ribosomal protein L35 [K02916]
  Y015_00900: 50S ribosomal protein L36 [K02919]
